EMBL GEMs Corynebacterium falsenii 355 CFAL: Glutamate metabolism
Organism: Corynebacterium falsenii 355 CFAL
3 reactions and 4 genes.
The model file names no subsystems; reactions are grouped by the subsystem or pathway that their identifiers have in BiGG, VMH, KEGG or MetaCyc, so a group may be only a fragment of its pathway.

reaction | equation | compartment | EC | gene rule | PMID
Glutaminase | L-Glutamine + H2O -> L-Glutamate + Ammonium | cytosol | 6.3.5.5 | WP_048736799.1 | -
Glutamate dehydrogenase (NADP) | L-Glutamate + H2O + Nicotinamide adenine dinucleotide phosphate <-> 2-Oxoglutarate + H+ + Nicotinamide adenine dinucleotide phosphate - reduced + Ammonium | cytosol | 1.4.1.4 | WP_048738235.1 | -
Glutamate synthase (NADPH) | 2-Oxoglutarate + L-Glutamine + H+ + Nicotinamide adenine dinucleotide phosphate - reduced -> 2 L-Glutamate + Nicotinamide adenine dinucleotide phosphate | cytosol | 1.4.1.13 | WP_048737411.1 and WP_048737413.1 | -